One subsystem of 860.19 (emmamglass/PATHGENN), a genome-scale metabolic model of Fusobacterium periodonticum: 5 reactions and 8 genes.
The model file names no subsystems; reactions are grouped by the subsystem or pathway that their identifiers have in BiGG, VMH, KEGG or MetaCyc, so a group may be only a fragment of its pathway.
The model names genes by KEGG entries, such as pstg:E8M01_18255. These are probably homologs, not this organism's own genes.

1. vanillin:NAD oxidoreductase, EC 1.2.1.67
   Vanillin + H2O + NAD <=> Vanillate + NADH + 2 H+  (cytosol)
   Genes: pstg:E8M01_18255

2. 4-Nitrophenylphosphatase, EC 3.1.3.1, 3.1.3.2, 3.1.3.41
   4-Nitrophenyl phosphate + H2O <=> PNP + Phosphate  (cytosol)
   Genes: fpei:C4N17_06190 or fpei:C4N17_09895

3. 3-hydroxy-5-oxohexanoyl-CoA:acetate CoA-transferase, EC 2.8.3.-, 2.8.3.8
   3-Hydroxy-5-oxohexanoate + Acetyl-CoA <=> 3-Hydroxy-5-oxohexanoyl-CoA + Acetate  (cytosol)
   Genes: fpei:C4N17_12410 or fpei:C4N17_12415

4. Acylamide aminohydrolase, EC 3.5.1.4
   Benzamide + H2O => NH3 + Benzoate  (cytosol)
   Genes: vei:Veis_0353 or lagg:B0E33_10030

5. (S)-2-Hydroxy-2-Phenylacetate:Acceptor 2-Oxidoreductase, EC 1.1.99.31
   (S)-Mandelate + FMN <=> Benzoylformate + FMNH2  (cytosol)
   Genes: bhm:D558_0941

Subsystem: Aminobenzoate degradation